One subsystem of AGORA2 Lactococcus garvieae LG9, a genome-scale metabolic model of Lactococcus garvieae LG9, version 2.01: 153 reactions and 121 genes.
Reactions are grouped by the subsystem they have in other AGORA2 strains.

1. Demand for ATP, Cytosolic
   ATP + Water → ADP + proton + hydrogenphosphate  (cytoplasm)
   MetaNetX MNXR892

2. DNA replication
   → DNA replication  (cytoplasm)
   Genes: unknown gene and KS5_RS0104320 and KS5_RS0102825 and KS5_RS0107330 and KS5_RS0100095 and KS5_RS0107375 and unknown gene and (gyrA or KS5_RS0107355) and KS5_RS0104360 and KS5_RS0105665 and KS5_RS0101920 and (WP_019299071.1 or KS5_RS0101900 or KS5_RS0102770 or WP_003133885.1 or KS5_RS0100135 or ssb) and KS5_RS0102820 and KS5_RS0107360 and (KS5_RS0103885 or WP_026063933.1) and KS5_RS0107030 and KS5_RS11175 and KS5_RS0106895 and (WP_004258182.1 or KS5_RS0107245) and KS5_RS0106870 and (WP_019299664.1 or KS5_RS0108190 or WP_019336115.1) and KS5_RS0104325 and KS5_RS0102025

3. Protein biosynthesis
   → Protein biosynthesis  (cytoplasm)
   Genes: KS5_RS0103505 and KS5_RS0101605 and KS5_RS0101375 and KS5_RS0101340 and KS5_RS0110170 and KS5_RS0108150 and KS5_RS0109920 and KS5_RS0104405 and KS5_RS0101810 and KS5_RS0103480 and KS5_RS0100005 and KS5_RS0101845 and KS5_RS0101435 and KS5_RS0103175 and KS5_RS0103500 and KS5_RS0100475 and KS5_RS0102250 and KS5_RS0101385 and KS5_RS0101365 and KS5_RS0100020 and KS5_RS0101355 and KS5_RS0102065 and KS5_RS0102145 and KS5_RS0101260 and KS5_RS0103485 and KS5_RS0105630 and KS5_RS0101405 and KS5_RS0101895 and (WP_019299013.1 or KS5_RS0102045) and KS5_RS0102470 and KS5_RS0101445 and KS5_RS0101440 and unknown gene and KS5_RS0101390 and KS5_RS0100215 and unknown gene and KS5_RS0101350 and KS5_RS0101360 and KS5_RS0104755 and KS5_RS0101370 and KS5_RS0109080 and KS5_RS0101455 and KS5_RS0104910 and KS5_RS0109830 and KS5_RS0104700 and KS5_RS0101000 and KS5_RS0101450 and KS5_RS0110620 and KS5_RS0101905 and KS5_RS0102535 and KS5_RS0101335 and KS5_RS0102295 and KS5_RS0104635 and KS5_RS0109915 and KS5_RS0101110 and KS5_RS0100590 and KS5_RS0102460 and KS5_RS0102300 and KS5_RS0100055 and KS5_RS0103275 and KS5_RS0101400 and KS5_RS0101380 and unknown gene and KS5_RS0110175 and KS5_RS0101395 and KS5_RS0101345 and KS5_RS0100180 and KS5_RS0106050 and KS5_RS0102540 and KS5_RS0103140 and KS5_RS0102210 and (KS5_RS0102885 or WP_019299788.1) and KS5_RS0100015 and KS5_RS0102245 and KS5_RS0110310 and KS5_RS0107765 and KS5_RS0100595

4. RNA transcription
   → RNA transcription  (cytoplasm)
   Genes: KS5_RS0106540 and KS5_RS0100010 and (rnc or KS5_RS0105985) and KS5_RS0109205 and (WP_042219492.1 or KS5_RS0108195) and (WP_023889801.1 or KS5_RS0103125) and KS5_RS0100110 and KS5_RS0106535 and KS5_RS0109175 and KS5_RS0105845 and unknown genes and KS5_RS0100105

Boundary reactions, cytoplasm, leaves the system: 2-(Hydroxymethyl)phenol; 4-Hydroxy-benzyl alcohol; 5-deoxyribose; Hydroquinone; L-homocysteine; KDO(2)-lipid IV(A) with laurate; teichuronic acid (GlcA + GalNac, 45 repeating unit).

Boundary reactions, cytoplasm, both ways: 4,5-dihydroxy-2,3-pentanedione; Produced biomass; Peptidoglycan polymer (n-1 subunits).

Boundary reactions, extracellular, both ways: meso-2,6-Diaminoheptanedioate; (3,4-dihydroxyphenyl)acetate; 3-Hydroxyphenylacetate; 4-Aminobutanoate; 7-Aminoclonazepam; chenodeoxycholate; Acetate; Acetaldehyde; N-acetyl-D-glucosamine; Adenosylcobalamin; D-alanine; L-alanine; L-alanyl-L-aspartate; L-alanyl-L-glutamine; L-alanyl-L-glutamate; L-alanylglycine; L-alanyl-L-histidine; L-alanyl-L-leucine; L-alanyl-L-threonine; 7-Amino Nitrozepam; L-arabinose; Arbutin; L-arginine; Arsenobetaine; Biotin; calcium(2+); Cob(I)alamin; Cob(II)alamin; Cadmium; cellobiose; L-cysteinylglycine; Chloramphenicol; Cholate; Chloride; Carbon dioxide; Co2+; crotonobetaine; Cu2+; L-cysteine; Clonazepam; deoxycholic acid; Gemcitabine; 2,2-Difluorodeoxyuridine; glycochenodeoxycholate; 2-deoxy-D-ribose; Ethanol; Fe2+; Fe3+; Ferrichrome; Folate; Formate; D-Fructose; D-Galactose; galactitol; D-Glucosamine; gamma-butyrobetaine; glycocholate; D-glucose; D-gluconate; L-glutamine; L-glutamate; Glycine; Glycyl-L-asparagine; Glycyl-L-aspartate; glycine betaine; Glycerol; Gly-Cys; Glycyl-L-glutamine; Glycyl-L-glutamate; Glycylleucine; Glycyl-L-methionine; Glycylphenylalanine; Glycylproline; Glycyl-L-tyrosine; proton; Water; Bicarbonate; Hg2+; L-histidine; Hypoxanthine; L-isoleucine; potassium; L-lactate; Lactose; L-leucine; L-lysine; Maltose; Maltohexaose; maltotriose; D-Mannose; D-Methionine; L-methionine; L-methionyl-L-alanine; L-methionine-R-sulfoxide; L-Methionine Sulfoxide; magnesium; Mn2+; D-Mannitol; Sodium; Nicotinate; Nitrosochloramphenicol; Ammonium; NMN; Nitrite; Nitrazepam, Benzalin, Neozepam; O2; Ornithine; Lead; L-phenylalanine; Protoheme; hydrogenphosphate; (R)-Pantothenate; L-proline; Putrescine; Pyridoxine; Ubiquinone-8; D-ribose; Riboflavin; Salicin; D-glucitol; D-serine; L-serine; Siroheme; sulfate; Spermidine; Succinate; Sucrose; Taurine; taurocholate; taurochenodeoxycholate; Taurodeoxycholic acid; Thiamin; L-threonine; Trehalose; L-tryptophan; uracil; L-valine; Xanthine; Zinc.

Subsystem: Exchange/demand reaction